One subsystem of new_model_v2 (LewisLabUCSD/celegans_reconciliation), a genome-scale metabolic model of an organism or community that the file does not name: 4 reactions and 2 genes.

1. L-xylulose reductase, EC 1.1.1.10
   L-xylulose + H+ + Nicotinamide adenine dinucleotide phosphate - reduced -> Xylitol + Nicotinamide adenine dinucleotide phosphate  (nucleus)
   Genes: R11D1.11
   Note: proteins: R11D1.11

2. L-gulonate 3-dehydrogenase, EC 1.1.1.45
   Nicotinamide adenine dinucleotide + L-Gulonate <-> H+ + Nicotinamide adenine dinucleotide - reduced + 3-Dehydro-L-gulonate  (cytosol)
   Genes: Y71F9B.9
   Note: proteins: MONOMER909-4665

3. dehydro-L-gulonate decarboxylase, EC 4.1.1.34
   H+ + 3-Dehydro-L-gulonate -> CO2 + L-Xylulose  (cytosol)

4. L-xylulose reductase, EC 1.1.1.10
   H+ + Nicotinamide adenine dinucleotide phosphate - reduced + L-Xylulose -> Nicotinamide adenine dinucleotide phosphate + Xylitol  (cytosol)
   Genes: R11D1.11
   Note: proteins: R11D1.11

Subsystem: Pentose and Glucuronate Interconversions